One subsystem of AGORA2 Acinetobacter baumannii AB900, a genome-scale metabolic model of Acinetobacter baumannii AB900, version 2.01: 7 reactions and 11 genes.

1. (5-Glutamyl)-peptide:amino-acid 5-glutamyltransferase, EC 2.3.2.2
   L-3-Cyanoalanine + L-glutamate + proton <=> gamma-Glutamyl-beta-cyanoalanine + Water  (cytosol)
   Genes: ABBFB_RS12445

2. (5-Glutamyl)-peptide:amino-acid 5-glutamyltransferase, EC 2.3.2.2
   L-3-Cyanoalanine + L-glutamate + 2 proton => gamma-Glutamyl-3-aminopropiononitrile + Carbon dioxide + Water  (cytosol)
   Genes: ABBFB_RS12445

3. Alanyl Aminopeptidase (Cys-Gly), EC 3.4.11.1, 3.4.11.2, 3.4.11.23, 3.4.13.-, 3.4.13.18
   L-cysteinylglycine + Water => L-cysteine + Glycine  (cytosol)
   Genes: (ABBFB_RS08970 or ABBFB_RS05000) or ABBFB_RS07080 or (ABBFB_RS09125 or ABBFB_RS04310) or ABBFB_RS11125

4. Gamma-Glutamylcysteine Synthetase, EC 6.3.2.2
   ATP + L-cysteine + L-glutamate => ADP + gamma-L-Glutamyl-L-cysteine + proton + hydrogenphosphate  (cytosol)
   Genes: ABBFB_RS10835

5. Glutathione Synthetase, EC 6.3.2.3
   ATP + gamma-L-Glutamyl-L-cysteine + Glycine => ADP + Reduced glutathione + proton + hydrogenphosphate  (cytosol)
   Genes: ABBFB_RS15755

6. Glutathione Peroxidase, EC 1.11.1.9
   2 Reduced glutathione + Hydrogen peroxide => Oxidized glutathione + 2 Water  (cytosol)
   Genes: ABBFB_RS16870 or ABBFB_RS11865

7. Gamma-glutamyltransferase, EC 2.3.2.2
   L-cysteinylglycine + L-glutamate => Reduced glutathione + Water  (cytosol)
   Genes: ABBFB_RS12445

Genes: ABBFB_RS12445, ABBFB_RS08970, ABBFB_RS05000, ABBFB_RS07080, ABBFB_RS09125, ABBFB_RS04310, ABBFB_RS11125, ABBFB_RS10835, ABBFB_RS16870, ABBFB_RS11865, ABBFB_RS15755

Subsystem: Glutathione metabolism